Path2Models BMID000000142514: Porphyrin and chlorophyll metabolism
Organism: Corynebacterium pseudotuberculosis 267
46 reactions and 32 genes.
The model assigns no subsystems; reactions are grouped by the KEGG pathway of their KEGG reaction, so a group may be only a fragment of its pathway. Arrows are two-way because the pipeline did not curate directions.

1. protoheme IX farnesyltransferase, EC 2.5.1.-
   H2O + heme b + Farnesyl diphosphate ⇌ diphosphate(3-) + ferroheme o  (intracellular)
   Genes: Cp267_1148

2. R07412
   ferroheme o ⇌ heme a  (intracellular)
   Genes: Cp267_1147

3. L-glutamate:tRNA(Glu) ligase (AMP-forming), EC 6.1.1.17, 6.1.1.24
   ATP + L-glutamate + tRNA(Glu) ⇌ diphosphate(3-) + AMP + L-glutamyl-tRNA(Glu)  (intracellular)
   Genes: Cp267_0145 or Cp267_0939

4. L-glutamate-semialdehyde: NADP+ oxidoreductase(L-glutamyl-tRNA(Glu)-forming), EC 1.2.1.70
   H(+) + NADPH + L-glutamyl-tRNA(Glu) ⇌ (S)-4-amino-5-oxopentanoic acid zwitterion + NADP(+) + tRNA(Glu)  (intracellular)
   Genes: Cp267_0286

5. (S)-4-Amino-5-oxopentanoate 4,5-aminomutase, EC 5.4.3.8
   5-aminolevulinate ⇌ (S)-4-amino-5-oxopentanoic acid zwitterion  (intracellular)
   Genes: Cp267_0295

6. R05812, EC 1.3.1.54
   H(+) + cobalt-precorrin-6A + NADPH ⇌ NADP(+) + cobalt-dihydro-precorrin 6  (intracellular)
   Genes: Cp267_1071

7. precorrin-6Y:NADP+ oxidoreductase, EC 1.3.1.54
   H(+) + H(+) + precorrin-6A + NADPH ⇌ NADP(+) + precorrin-6B  (intracellular)
   Genes: Cp267_1071

8. S-Adenosyl-L-methionine:1-precorrin-6Y C5,15-methyltransferase (C-12-decarboxylating), EC 2.1.1.132
   2 H(+) + CO(2) + precorrin-8X(7-) + 2 S-adenosyl-L-homocysteine ⇌ 2 S-adenosyl-L-methionine + precorrin-6B  (intracellular)
   Genes: Cp267_1073

9. coproporphyrinogen-III:S-adenosyl-L-methionine oxidoreductase(decarboxylating), EC 1.3.99.22
   2 CO(2) + 2 5'-deoxyadenosine + protoporphyrinogen(2-) + 2 L-methionine zwitterion ⇌ 2 S-adenosyl-L-methionine + coproporphyrinogen III(4-)  (intracellular)
   Genes: Cp267_1595

10. S-adenosyl-L-methionine:uroporphyrin-III C-methyltransferase, EC 2.1.1.107
   H(+) + 2 S-adenosyl-L-homocysteine + dihydrosirohydrochlorin ⇌ 2 S-adenosyl-L-methionine + uroporphyrinogen III(8-)  (intracellular)
   Genes: Cp267_0288 or Cp267_1341

11. S-adenosyl-L-methionine:cobalt-factor-II C20-methyltransferase, EC 2.1.1.151
   H(+) + S-adenosyl-L-homocysteine + cobalt-factor III ⇌ S-adenosyl-L-methionine + cobalt-sirohydrochlorin  (intracellular)
   Genes: Cp267_1070

12. R05809, EC 2.1.1.131
   S-adenosyl-L-homocysteine + cobalt-precorrin 4 ⇌ S-adenosyl-L-methionine + cobalt-precorrin 3  (intracellular)
   Genes: Cp267_1070

13. cobalt-precorrin-4 methyltransferase, EC 2.1.1.133
   H(+) + S-adenosyl-L-homocysteine + cobalt-precorrin 5 ⇌ S-adenosyl-L-methionine + cobalt-precorrin 4  (intracellular)
   Genes: Cp267_1072

14. S-adenosyl-L-methionine:precorrin-4 C20-methyltransferase, EC 2.1.1.130
   H(+) + precorrin-3A(7-) + S-adenosyl-L-homocysteine ⇌ S-adenosyl-L-methionine + dihydrosirohydrochlorin  (intracellular)
   Genes: Cp267_1070

15. S-adenosyl-L-methionine:precorrin-3B C17-methyltransferase, EC 2.1.1.131
   2 H(+) + precorrin-4(8-) + S-adenosyl-L-homocysteine ⇌ precorrin-3B(7-) + S-adenosyl-L-methionine  (intracellular)
   Genes: Cp267_1070

16. S-adenosyl-L-methionine:precorrin-4 C11 methyltransferase, EC 2.1.1.133
   H(+) + precorrin-5(8-) + S-adenosyl-L-homocysteine ⇌ precorrin-4(8-) + S-adenosyl-L-methionine  (intracellular)
   Genes: Cp267_1072

17. R05219, EC 2.1.1.152
   2 H(+) + precorrin-6A + S-adenosyl-L-homocysteine + acetate ⇌ precorrin-5(8-) + S-adenosyl-L-methionine + H2O  (intracellular)
   Genes: Cp267_0658

18. precorrin-3A,NADH:oxygen oxidoreductase (20-hydroxylating), EC 1.14.13.83
   H(+) + NADH(2-) + precorrin-3A(7-) + dioxygen ⇌ precorrin-3B(7-) + H2O + NAD(+)  (intracellular)
   Genes: Cp267_1068

19. Uroporphyrinogen-III carboxy-lyase, EC 4.1.1.37
   4 H(+) + uroporphyrinogen III(8-) ⇌ 4 CO(2) + coproporphyrinogen III(4-)  (intracellular)
   Genes: Cp267_0292

20. Uroporphyrinogen I carboxy-lyase, EC 4.1.1.37
   4 H(+) + uroporphyrinogen I ⇌ 4 CO(2) + coproporphyrinogen I  (intracellular)
   Genes: Cp267_0292

21. Coproporphyrinogen:oxygen oxidoreductase(decarboxylating), EC 1.3.3.3
   2 H(+) + dioxygen + coproporphyrinogen III(4-) ⇌ 2 CO(2) + 2 H2O + protoporphyrinogen(2-)  (intracellular)
   Genes: Cp267_1595

22. protoporphyrinogen-IX:oxygen oxidoreductase, EC 1.3.3.4
   3 hydrogen peroxide + Protoporphyrin ⇌ protoporphyrinogen(2-) + 3 dioxygen  (intracellular)
   Genes: Cp267_0293

23. Fe(II):oxygen oxidoreductase, EC 1.16.3.1
   4 H(+) + 4 Fe(2+) + dioxygen ⇌ 4 Fe(3+) + 2 H2O  (intracellular)
   Genes: Cp267_1740

24. Hemoglobin:oxygen oxidoreductase (alpha-methylene-oxydizing, hydroxylating), EC 1.14.99.3
   Fe(3+) + 3 H2O + carbon monoxide(1+) + biliverdin(2-) + FAD + globin ⇌ FADH2 + 3 dioxygen + hemoglobin  (intracellular)
   Genes: Cp267_1543

25. protoporphyrinogen IX:menaquinone oxidoreductase, EC 1.3.5.3
   Protoporphyrin + 3 Menaquinol ⇌ protoporphyrinogen(2-) + 3 Menaquinone  (intracellular)
   Genes: Cp267_0293

26. Hydroxymethylbilane hydro-lyase(cyclizing), EC 4.2.1.75
   H2O + uroporphyrinogen III(8-) ⇌ preuroporphyrinogen(8-)  (intracellular)
   Genes: Cp267_0288

27. porphobilinogen:(4-[2-carboxyethyl]-3-[carboxymethyl]pyrrol-2-yl)methyltransferase (hydrolysing), EC 2.5.1.61, 4.2.1.24, 4.3.1.8
   H2O + 4 porphobilinogen(1-) ⇌ 4 NH4(+) + preuroporphyrinogen(8-)  (intracellular)
   Genes: Cp267_0287

28. R05222, EC 2.7.7.62
   H(+) + GTP + adenosylcobinamide phosphate(1-) ⇌ diphosphate(3-) + adenosylcobinamide-GDP  (intracellular)
   Genes: Cp267_1489

29. R05223, EC 2.7.8.26
   H(+) + GMP(3-) + adenosylcobalamin ⇌ adenosylcobinamide-GDP + alpha-ribazole  (intracellular)
   Genes: Cp267_1491

30. protoheme ferro-lyase (protoporphyrin-forming), EC 4.99.1.1
   2 H(+) + heme b ⇌ Fe(2+) + Protoporphyrin  (intracellular)
   Genes: Cp267_1124

31. Magnesium-protoporphyrin IX chelatase, EC 6.6.1.1
   H2O + ATP + Mg(2+) + Protoporphyrin ⇌ 3 H(+) + ADP + phosphate + Mg-protoporphyrin  (intracellular)
   Genes: Cp267_1348

32. 5-aminolevulinate hydro-lyase (adding 5-aminolevulinate and cyclizing; porphobilinogen-forming), EC 4.2.1.24
   H(+) + 2 H2O + porphobilinogen(1-) ⇌ 2 5-aminolevulinate  (intracellular)
   Genes: Cp267_0289

33. Precorrin 8X 11,12-methylmutase, EC 5.4.1.2
   H(+) + precorrin-8X(7-) ⇌ hydrogenobyrinate  (intracellular)
   Genes: Cp267_1069

34. R05224, EC 6.3.5.9
   2 H2O + 2 ATP + 2 L-glutamine zwitterion + hydrogenobyrinate ⇌ 2 H(+) + 2 ADP + 2 L-glutamate + 2 phosphate + hydrogenobyrinate a,c-diamide  (intracellular)
   Genes: Cp267_1345

35. cobyrinate:L-glutamine amido-ligase (ADP-forming), EC 6.3.5.11
   2 H(+) + 2 ADP + 2 L-glutamate + 2 phosphate + cob(II)yrinic acid a,c diamide(4-) ⇌ cob(II)yrinate(6-) + 2 H2O + 2 ATP + 2 L-glutamine zwitterion  (intracellular)
   Genes: Cp267_1345

36. R05814, EC 5.4.1.2
   cob(II)yrinate(6-) ⇌ cobalt-precorrin-8X  (intracellular)
   Genes: Cp267_1069

37. R05225, EC 6.3.5.10
   4 H(+) + 4 ADP + adenosylcobyrate + 4 L-glutamate + 4 phosphate ⇌ adenosylcob(III)yrinate a,c-diamide + 4 H2O + 4 ATP + 4 L-glutamine zwitterion  (intracellular)
   Genes: Cp267_1353

38. ATP:cob(I)yrinic acid-a,c-diamide Cobeta-adenosyltransferase, EC 2.5.1.17
   H(+) + ATP + Cob(I)yrinate a,c diamide ⇌ adenosylcob(III)yrinate a,c-diamide + triphosphate(4-)  (intracellular)
   Genes: Cp267_1346

39. ATP:cobinamide Cobeta-adenosyltransferase, EC 2.5.1.17
   H(+) + cob(I)inamide + ATP ⇌ triphosphate(4-) + adenosylcobinamide  (intracellular)
   Genes: Cp267_1346

40. R05221, EC 2.7.1.156
   H(+) + ADP + adenosylcobinamide phosphate(1-) ⇌ ATP + adenosylcobinamide  (intracellular)
   Genes: Cp267_1489

41. R06558, EC 2.7.1.156
   H(+) + GTP + adenosylcobinamide ⇌ H(+) + GDP(2-) + adenosylcobinamide phosphate(1-)  (intracellular)
   Genes: Cp267_1489

42. adenosylcobyric acid:(R)-1-aminopropan-2-yl phosphate ligase, EC 6.3.1.10
   H(+) + ADP + adenosylcobinamide phosphate(1-) + phosphate ⇌ (R)-1-ammoniopropan-2-yl phosphate(1-) + ATP + adenosylcobyrate  (intracellular)
   Genes: Cp267_1559

43. adenosylcobyric acid:(R)-1-aminopropan-2-ol ligase (ADP-forming), EC 6.3.1.10
   H(+) + adenosylcobinamide + ADP + phosphate ⇌ (2R)-2-hydroxypropylammonium + ATP + adenosylcobyrate  (intracellular)
   Genes: Cp267_1559

44. adenosylcobinamide amidohydrolase, EC 3.5.1.90
   H2O + adenosylcobinamide ⇌ (2R)-2-hydroxypropylammonium + adenosylcobyrate  (intracellular)
   Genes: Cp267_1559

45. hydrogenobyrinic-acid-a,c-diamide:cobalt cobalt-ligase (ADP-forming), EC 6.6.1.2
   H2O + ATP + Co(2+) + hydrogenobyrinate a,c-diamide ⇌ 3 H(+) + ADP + phosphate + cob(II)yrinic acid a,c diamide(4-)  (intracellular)
   Genes: Cp267_1067

46. Nicotinate-nucleotide:dimethylbenzimidazole phospho-D-ribosyltransferase, EC 2.4.2.21
   H(+) + alpha-ribazole 5'-phosphate(2-) + nicotinate ⇌ 5,6-dimethylbenzimidazole + nicotinate beta-D-ribonucleotide  (intracellular)
   Genes: Cp267_1490

Genes: Cp267_1595, Cp267_1148, Cp267_1124, Cp267_1740, Cp267_1348, Cp267_0293, Cp267_0292, Cp267_0288, Cp267_1341, Cp267_0287, Cp267_0289, Cp267_0295, Cp267_0286, Cp267_0145, Cp267_0939, Cp267_1070, Cp267_1072, Cp267_1071, Cp267_1068, Cp267_0658, Cp267_1069, Cp267_1345, Cp267_1067, Cp267_1346, Cp267_1353, Cp267_1489, Cp267_1491, Cp267_1490, Cp267_1147, Cp267_1559, Cp267_1073, Cp267_1543